Cardiolipin Biosynthesis CL(8:0/11:0/20:0/21:0) (SMP0667674)

Organism: Rattus norvegicus
Category: Metabolite Pathway / Metabolic
Propagated by homology from SMP0226759

Summary
Cardiolipin (CL) is an important component of the inner mitochondrial membrane where it constitutes about 20% of the total lipid composition. It is essential for the optimal function of numerous enzymes that are involved in mitochondrial energy metabolism (Wikipedia). Cardiolipin biosynthesis occurs mainly in the mitochondria, but there also exists an alternative synthesis route for CDP-diacylglycerol that takes place in the endoplasmic reticulum. This second route may supplement this pathway. All membrane-localized enzymes are coloured dark green in the image. First, dihydroxyacetone phosphate (or glycerone phosphate) from glycolysis is used by the cytosolic enzyme glycerol-3-phosphate dehydrogenase [NAD(+)] to synthesize sn-glycerol 3-phosphate. Second, the mitochondrial outer membrane enzyme glycerol-3-phosphate acyltransferase esterifies an acyl-group to the sn-1 position of sn-glycerol 3-phosphate to form 1-acyl-sn-glycerol 3-phosphate (lysophosphatidic acid or LPA). Third, the enzyme 1-acyl-sn-glycerol-3-phosphate acyltransferase converts LPA into phosphatidic acid (PA or 1,2-diacyl-sn-glycerol 3-phosphate) by esterifying an acyl-group to the sn-2 position of the glycerol backbone. PA is then transferred to the inner mitochondrial membrane to continue cardiolipin synthesis. Fourth, magnesium-dependent phosphatidate cytidylyltransferase catalyzes the conversion of PA into CDP-diacylglycerol. Fifth, CDP-diacylglycerol--glycerol-3-phosphate 3-phosphatidyltransferase synthesizes phosphatidylglycerophosphate (PGP). Sixth, phosphatidylglycerophosphatase and protein-tyrosine phosphatase dephosphorylates PGP to form phosphatidylglycerol (PG). Last, cardiolipin synthase catalyzes the synthesis of cardiolipin by transferring a phosphatidyl group from a second CDP-diacylglycerol to PG. It requires a divalent metal cation cofactor.

References
PMID 15057822, PMID 22673903, PMID 15489334, PMID 15632090